AGORA2 Escherichia coli DEC13E: Unassigned
Organism: Escherichia coli DEC13E
5 reactions and 9 genes.

reaction | equation | compartment | EC | gene rule | PMID
Propanoate:CoA ligase (AMP-forming) irreversible | ATP + H+ + Propionate → Propinol adenylate + Diphosphate | cytosol | - | WP_000078239.1 or BD77_RS01580 | -
Propinol Adenylate:Coa Ligase (AMP-Forming) Ec:6.2.1.17 Ec:6.2.1.1 | Propinol adenylate + CoA ⇌ AMP + H+ + Propanoyl-CoA | cytosol | 6.2.1.17 | BD77_RS01580 or WP_000078239.1 | -
ATP:(R)-Glycerate 3-Phosphotransferase Ec:2.7.1.31 | ATP + D-glycerate → 3-Phospho-D-glycerate + ADP + H+ | cytosol | 2.7.1.31 | (WP_000706358.1 or BD77_RS20010 or WP_001299416.1) or (BD77_RS14075 or WP_000789751.1 or BD77_RS09825) | -
Isocitrate:NADP+ Oxidoreductase (Decarboxylating) Ec:1.1.1.42 | Isocitrate + NADP+ ⇌ oxalatosuccinate(3-) + H+ + NADPH | cytosol | 1.1.1.42 | BD77_RS16285 | -
Oxalosuccinate:NADP+ Oxidoreductase (Decarboxylating) Ec:1.1.1.42 | oxalatosuccinate(3-) + H+ → 2-Oxoglutarate + CO2 | cytosol | 1.1.1.42 | BD77_RS16285 | -

Genes: BD77_RS16285, BD77_RS01580, WP_000078239.1, WP_000706358.1, BD77_RS20010, WP_001299416.1, BD77_RS14075, WP_000789751.1, BD77_RS09825